AGORA2 Streptococcus oralis SK10: Vitamin B2 metabolism
Organism: Streptococcus oralis SK10
6 reactions and 12 genes.

1. Ferroxidase, EC 1.16.3.1
   4 Fe2+ + 4 H+ + O2 → 4 Fe3+ + 2 H2O  (cytosol)
   Genes: HMPREF1113_RS02990
   MetaNetX MNXR2250

2. GTP diphosphokinase, EC 2.7.6.5
   ATP + GTP → AMP + Guanosine 3-diphosphate 5-triphosphate + H+  (cytosol)
   Genes: HMPREF1113_RS03260 or (HMPREF1113_RS09875 or WP_000151554.1 or WP_001123781.1)
   MetaNetX MNXR69192

3. 5-Nucleotidase (dTMP), EC 3.1.3.35, 3.1.3.5, 3.1.3.89
   H2O + NMN → phosphate + N-Ribosylnicotinamide  (cytosol)
   Genes: HMPREF1113_RS07420
   MetaNetX MNXR15016

4. Riboflavin Kinase, EC 2.7.1.26
   ATP + Riboflavin → ADP + FMN + H+  (cytosol)
   Genes: HMPREF1113_RS10090 and (HMPREF1113_RS10090 or WP_001079351.1)
   KEGG R00549; MetaNetX MNXR103429

5. FMN Adenylyltransferase, EC 2.7.7.2
   ATP + FMN + H+ → FAD + Diphosphate  (cytosol)
   Genes: (HMPREF1113_RS10090 or WP_001079351.1) and HMPREF1113_RS10090
   Rhea 17240; KEGG R00161; MetaNetX MNXR95501

6. FMN reductase, EC 1.5.1.29
   FMN + H+ + NADH → Reduced FMN + NAD+  (cytosol)
   Genes: WP_000673672.1 or WP_000039634.1 or WP_000915932.1 or WP_000779605.1
   MetaNetX MNXR69003